Galactose metabolism in Enterococcus faecalis TX1322
Subsystem of AGORA 1.03 Enterococcus faecalis TX1322, a genome-scale metabolic model of Enterococcus faecalis TX1322. It holds 9 reactions and 15 genes.

- H2O + Lactose 6-phosphate <=> 6-Phospho-D-galactose + D-glucose in the cytosol. 6-phospho-beta-galactosidase, no gene assigned.
- 6-Phospho-D-galactose <=> D-Tagatose 6-phosphate in the cytosol. galactose-6-phosphate isomerase, encoded by 525278.3.peg.1929 and 525278.3.peg.1930.
- H2O + Lactose 6-phosphate => 6-Phospho-D-galactose + beta D-glucose in the cytosol. 6-phospho-beta-galactosidase, encoded by 525278.3.peg.1935.
- ATP + D-Galactose => ADP + (2R,3R,4S,5R,6R)-3,4,5-trihydroxy-6-(hydroxymethyl)oxan-2-yl phosphate + H+ in the cytosol. Galactokinase, encoded by 525278.3.peg.985.
- (2R,3R,4S,5R,6R)-3,4,5-trihydroxy-6-(hydroxymethyl)oxan-2-yl phosphate + H+ + UTP <=> Diphosphate + UDP-D-galactose(2-) in the cytosol. Galactose-1-Phosphate Uridylyltransferase (EC 2.7.7.10, 2.7.7.64), encoded by 525278.3.peg.712 or 525278.3.peg.982.
- UDPglucose <=> UDP-D-galactose(2-) in the cytosol. UDPglucose 4-Epimerase (EC 5.1.3.2), encoded by 525278.3.peg.1484 or 525278.3.peg.43 or 525278.3.peg.711 or (525278.3.peg.983 and 525278.3.peg.984).
- (2R,3R,4S,5R,6R)-3,4,5-trihydroxy-6-(hydroxymethyl)oxan-2-yl phosphate + UDPglucose <=> D-Glucose 1-phosphate + UDP-D-galactose(2-) in the cytosol. UDPglucose-Hexose-1-Phosphate Uridylyltransferase (EC 2.7.7.12), no gene assigned.
- D-Glucose 1-phosphate + H+ + UTP <=> Diphosphate + UDPglucose in the cytosol. UTP-Glucose-1-Phosphate Uridylyltransferase, encoded by 525278.3.peg.361.
- D-Tagatose 1,6-biphosphate <=> Dihydroxyacetone phosphate + Glyceraldehyde 3-phosphate in the cytosol. Tagatose-bisphosphate aldolase (EC 4.1.2.40), encoded by 525278.3.peg.1932 or (525278.3.peg.295 and 525278.3.peg.296).